Organism: Escherichia coli K-12 MG1655
Source: ECMDB

Reactions of these enzymes among the pathway's metabolites:
1. Dihydroxyacetone phosphate + Hydrogen Ion + NADPH => NADP + Glycerol 3-phosphate; enzyme: Glycerol-3-phosphate dehydrogenase [NAD(P)+] (gpsA)
2. DG(19:1(9Z)/18:1(9Z)/0:0) + Hydrogen Ion + Cytidine triphosphate => Pyrophosphate + CDP-DG(19:1(9Z)/18:1(9Z)); enzyme: Phosphatidate cytidylyltransferase (cdsA)
3. CDP-DG(19:1(9Z)/18:1(9Z)) + Glycerol 3-phosphate => Hydrogen Ion + Cytidine monophosphate + PGP(18:1(9Z)/18:1(9Z)); enzyme: CDP-diacylglycerol--glycerol-3-phosphate 3-phosphatidyltransferase (pgsA)
4. CDP-DG(19:1(9Z)/18:1(9Z)) + Glycerol 3-phosphate => PGP(16:0/16:0) + Cytidine monophosphate + Hydrogen Ion; enzyme: CDP-diacylglycerol--glycerol-3-phosphate 3-phosphatidyltransferase (pgsA)
5. PGP(16:0/16:0) + Water => PG(16:0/16:0) + Phosphate; enzyme: Phosphatidylglycerophosphatase A (pgpA), Phosphatidylglycerophosphatase B (pgpB)
6. PS(16:1(9Z)/18:1(9Z)) + Hydrogen Ion => PE(16:1(9Z)/18:1(9Z)) + Carbon dioxide; enzyme: Phosphatidylserine decarboxylase proenzyme (psd)
7. PG(16:0/16:0) + PE(16:1(9Z)/18:1(9Z)) => CL(16:0/16:0/16:1(9Z)/18:1(9Z)) + Ethanolamine; enzyme: Cardiolipin synthase C (clsC)

Proteins:
1-acyl-sn-glycerol-3-phosphate acyltransferase (plsC, b3018, P26647); Acyl carrier protein (acpP, b1094, P0A6A8); CDP-diacylglycerol--glycerol-3-phosphate 3-phosphatidyltransferase (pgsA, b1912, P0ABF8); CDP-diacylglycerol--serine O-phosphatidyltransferase (pssA, b2585, P23830); Cardiolipin synthase C (clsC, b1046, P75919); Glycerol-3-phosphate acyltransferase (plsB, b4041, P0A7A7); Glycerol-3-phosphate dehydrogenase [NAD(P)+] (gpsA, b3608, P0A6S7); Phosphatidate cytidylyltransferase (cdsA, b0175, P0ABG1); Phosphatidylglycerophosphatase A (pgpA, b0418, P18200); Phosphatidylglycerophosphatase B (pgpB, b1278, P0A924); Phosphatidylserine decarboxylase proenzyme (psd, b4160, P0A8K1)

Metabolites:
CDP-DG(19:1(9Z)/18:1(9Z)); CL(16:0/16:0/16:1(9Z)/18:1(9Z)); Carbon dioxide; Coenzyme A; Cytidine monophosphate; Cytidine triphosphate; DG(19:1(9Z)/18:1(9Z)/0:0); Dihydroxyacetone phosphate; Ethanolamine; Glycerol 3-phosphate; Hydrogen ion; L-Serine; LPA(18:1(9Z)/0:0); NADP; NADPH; Octadecenoyl-CoA (N-C18:1CoA); PE(16:1(9Z)/18:1(9Z)); PG(16:0/16:0); PGP(16:0/16:0); PGP(18:1(9Z)/18:1(9Z)); PS(16:1(9Z)/18:1(9Z)); PS(19:iso/18:1(9Z)); Phosphate; Pyrophosphate; Stearoyl-CoA; Water

Pathway: phospholipid biosynthesis CL(16:0/16:0/16:1(9Z)/18:1(9Z)) (PW001268)